EMBL GEMs Odoribacter splanchnicus DSM 20712 DSM 220712: Murein Biosynthesis
Organism: Odoribacter splanchnicus DSM 20712 DSM 220712
11 reactions and 6 genes.
The model file names no subsystems; reactions are grouped by the subsystem or pathway that their identifiers have in BiGG, VMH, KEGG or MetaCyc, so a group may be only a fragment of its pathway.

- H2O + Two linked disacharide pentapeptide and tripeptide murein units (uncrosslinked, middle of chain) => D-Alanine + Two linked disacharide tetrapeptide and tripeptide murein units (uncrosslinked, middle of chain) in the periplasm. Murein D,D-carboxypeptidase (murein5p3p) (periplasm) (EC 3.4.16.4), encoded by dacB [WP_013611593_1].
- 2 Undecaprenyl-diphospho-N-acetylmuramoyl-(N-acetylglucosamine)-L-ala-D-glu-meso-2,6-diaminopimeloyl-D-ala-D-ala [cytosol] => 2 H+ [cytosol] + 2 Undecaprenyl diphosphate [cytosol] + Two linked disacharide pentapeptide murein units (uncrosslinked, middle of chain) [periplasm]. Murein polymerizing transglycosylase, encoded by WP_013611610.1 or pbpC [WP_013611811_1] or CKW01_RS14020 [WP_013612927_1].
- Two linked disacharide pentapeptide murein units (uncrosslinked, middle of chain) => D-Alanine + Two disacharide linked murein units, pentapeptide crosslinked tetrapeptide (A2pm->D-ala) (middle of chain) in the periplasm. Murein crosslinking transpeptidase 1A:(A2pm->D-ala) (periplasm), encoded by mrdA [WP_013611051_1] or CKW01_RS04425 [WP_013611178_1].
- H2O + Two disacharide linked murein units, pentapeptide crosslinked tetrapeptide (A2pm->D-ala) (middle of chain) => D-Alanine + Two disacharide linked murein units, tetrapeptide corsslinked tetrapeptide (A2pm->D-ala) (middle of chain) in the periplasm. Murein D,D-carboxypeptidase (murein5px4p) (periplasm) (EC 3.4.16.4), encoded by dacB [WP_013611593_1].
- Two linked disacharide pentapeptide murein units (uncrosslinked, middle of chain) => D-Alanyl-D-alanine + Two disacharide linked murein units, pentapeptide corsslinked tripeptide (A2pm->A2pm) (middle of chain) in the periplasm. Murein crosslinking transpeptidase 1B:(A2pm->A2pm) (periplasm), encoded by mrdA [WP_013611051_1] or CKW01_RS04425 [WP_013611178_1].
- H2O + Two disacharide linked murein units, pentapeptide corsslinked tripeptide (A2pm->A2pm) (middle of chain) => D-Alanyl-D-alanine + Two disacharide linked murein units, tripeptide crosslinked tripeptide (A2pm->A2pm) (middle of chain) in the periplasm. Murein L,D-carboxypeptidase (murein5px3p) (periplasm) (EC 3.4.17.13), no gene assigned.
- H2O + Two linked disacharide pentapeptide murein units (uncrosslinked, middle of chain) => D-Alanine + Two linked disacharide pentapeptide and tetrapeptide murein units (uncrosslinked, middle of chain) in the periplasm. Murein D,D-carboxypeptidase (murein5p5p) (periplasm) (EC 3.4.16.4), encoded by dacB [WP_013611593_1].
- H2O + Two linked disacharide pentapeptide and tetrapeptide murein units (uncrosslinked, middle of chain) => D-Alanine + Two linked disacharide tetrapeptide murein units (uncrosslinked, middle of chain) in the periplasm. Murein D,D-carboxypeptidase (murein5p4p) (periplasm) (EC 3.4.16.4), encoded by dacB [WP_013611593_1].
- Undecaprenyl-diphospho-N-acetylmuramoyl-(N-acetylglucosamine)-L-ala-D-glu-meso-2,6-diaminopimeloyl-D-ala-D-ala [cytosol] + Two linked disacharide pentapeptide murein units (uncrosslinked, middle of chain) [periplasm] => H+ [cytosol] + Undecaprenyl diphosphate [cytosol] + Three linked disacharide pentapeptide murein units (uncrosslinked, middle of chain) [periplasm]. Murein polymerizing transglycosylase 2 (three linked units), encoded by pbpC [WP_013611811_1].
- Three linked disacharide pentapeptide murein units (uncrosslinked, middle of chain) => 2 D-Alanine + Three disacharide linked murein units (pentapeptide crosslinked tetrapeptide (A2pm->D-ala) tetrapeptide corsslinked tetrapeptide (A2pm->D-ala)) (middle of chain) in the periplasm. Murein crosslinking transpeptidase 1A:(A2pm->D-ala) (periplasm), encoded by mrdA [WP_013611051_1] or CKW01_RS04425 [WP_013611178_1].
- H2O + Three disacharide linked murein units (pentapeptide crosslinked tetrapeptide (A2pm->D-ala) tetrapeptide corsslinked tetrapeptide (A2pm->D-ala)) (middle of chain) => D-Alanine + Three disacharide linked murein units (tetrapeptide crosslinked tetrapeptide (A2pm->D-ala) & tetrapeptide corsslinked tetrapeptide (A2pm->D-ala)) (middle of chain) in the periplasm. Murein D,D-carboxypeptidase (murein5px4px4p) (periplasm) (EC 3.4.16.4), encoded by dacB [WP_013611593_1].

Genes: mrdA, CKW01_RS04425, dacB, WP_013611610.1, pbpC, CKW01_RS14020